Peptide metabolism in Homo sapiens (part 1 of 2)
Subsystem of blankName (saracardoso/Metabolic_Models), a genome-scale metabolic model of Homo sapiens. It holds 242 reactions.

- 2 H2O + Alanyl-Arginyl-Cysteine -> alanine + arginine + cysteine in the cytosol. Metabolism (Formation/Degradation) of AlaArgCys, no gene assigned. Closed in the default model.
- arginine + D-alanyl-D-alanine -> H2O + Arginyl-Alanyl-Alanine in the cytosol. Metabolism (Formation/Degradation) of ArgAlaAla, no gene assigned. Closed in the default model.
- 2 H2O + Arginyl-Glutamyl-Glutamate <-> arginine + 2 glutamate in the cytosol. Metabolism (Formation/Degradation) of ArgGluGlu, no gene assigned.
- arginine + Glycyl-Glycine -> H2O + Arginyl-Glycyl-Glycine in the cytosol. Metabolism (Formation/Degradation) of ArgGlyGly, no gene assigned. Closed in the default model.
- 2 H2O + Aspartyl-Asparaginyl-Glutamate <-> asparagine + aspartate + glutamate in the cytosol. Metabolism (Formation/Degradation) of AspAsnGlu, no gene assigned.
- 2 H2O + Tryptophanyl-Aspartyl-Aspartate <-> 2 aspartate + tryptophan in the cytosol. Metabolism (Formation/Degradation) of TrpAspAsp, no gene assigned.
- tryptophan + Glycylleucine -> H2O + Tryptophanyl-Glycyl-Leucine in the cytosol. Metabolism (Formation/Degradation) of TrpGlyLeu, no gene assigned. Closed in the default model.
- tryptophan + Glycyl-Phenylalanine -> H2O + Tryptophanyl-Glycyl-Phenylalanine in the cytosol. Metabolism (Formation/Degradation) of TrpGlyPhe, no gene assigned. Closed in the default model.
- tryptophan + L-Prolinylglycine -> H+ + H2O + Tryptophanyl-Prolyl-Glycine in the cytosol. Metabolism (Formation/Degradation) of TrpProGly, no gene assigned. Closed in the default model.
- 2 H2O + Alanyl-Arginyl-Glycine -> alanine + arginine + glycine in the cytosol. Metabolism (Formation/Degradation) of AlaArgGly, no gene assigned. Closed in the default model.
- 2 H2O + Alanyl-Asparaginyl-Leucine -> alanine + asparagine + leucine in the cytosol. Metabolism (Formation/Degradation) of AlaAsnLeu, no gene assigned. Closed in the default model.
- 2 H2O + Alanyl-Glycyl-Lysine -> alanine + glycine + lysine in the cytosol. Metabolism (Formation/Degradation) of AlaGlyLys, no gene assigned. Closed in the default model.
- 2 H2O + Alanyl-Histidyl-Alanine -> 2 alanine + histidine in the cytosol. Metabolism (Formation/Degradation) of AlaHisAla, no gene assigned. Closed in the default model.
- 2 H2O + Alanyl-Lysine-Threonine -> alanine + lysine + threonine in the cytosol. Metabolism (Formation/Degradation) of AlaLysThr, no gene assigned. Closed in the default model.
- 2 H2O + Arginyl-Alanine-Phenylalanine -> alanine + arginine + phenylalanine in the cytosol. Metabolism (Formation/Degradation) of ArgAlaPhe, no gene assigned. Closed in the default model.
- 2 H2O + Arginyl-Alanyl-Threonine -> alanine + arginine + threonine in the cytosol. Metabolism (Formation/Degradation) of ArgAlaThr, no gene assigned. Closed in the default model.
- H2O + Arginyl-Arginine -> 2 arginine in the cytosol. Metabolism (Formation/Degradation) of ArgArg, no gene assigned. Closed in the default model.
- 2 H2O + Arginyl-Arginyl-Lysine -> 2 arginine + lysine in the cytosol. Metabolism (Formation/Degradation) of ArgArgLys, no gene assigned. Closed in the default model.
- 2 H2O + Arginyl-Arginyl-Metheonine -> 2 arginine + methionine in the cytosol. Metabolism (Formation/Degradation) of ArgArgMet, no gene assigned. Closed in the default model.
- 2 H2O + Arginyl-Cystinyl-Glycine -> arginine + cysteine + glycine in the cytosol. Metabolism (Formation/Degradation) of ArgCysGly, no gene assigned. Closed in the default model.
- 2 H2O + Arginyl-Cystinyl-Serine -> arginine + cysteine + serine in the cytosol. Metabolism (Formation/Degradation) of ArgCysSer, no gene assigned. Closed in the default model.
- 2 H2O + Arginyl-Glutamyl-Proline -> arginine + glutamate + proline in the cytosol. Metabolism (Formation/Degradation) of ArgGluPro, no gene assigned. Closed in the default model.
- 2 H2O + Arginyl-Histidyl-Threonine -> arginine + histidine + threonine in the cytosol. Metabolism (Formation/Degradation) of ArgHisThr, no gene assigned. Closed in the default model.
- 2 H2O + Arginyl-Leucyl-Phenylalanine -> arginine + leucine + phenylalanine in the cytosol. Metabolism (Formation/Degradation) of ArgLeuPhe, no gene assigned. Closed in the default model.
- 2 H2O + Arginyl-Lysyl-Aspartate -> arginine + aspartate + lysine in the cytosol. Metabolism (Formation/Degradation) of ArgLysAsp, no gene assigned. Closed in the default model.
- 2 H2O + Arginyl-Phenylalanine-Arginine -> 2 arginine + phenylalanine in the cytosol. Metabolism (Formation/Degradation) of ArgPheArg, no gene assigned. Closed in the default model.
- 2 H2O + Arginyl-Prolyl-Methionine -> arginine + methionine + proline in the cytosol. Metabolism (Formation/Degradation) of ArgProMet, no gene assigned. Closed in the default model.
- 2 H2O + Arginyl-Prolyl-Threonine -> arginine + proline + threonine in the cytosol. Metabolism (Formation/Degradation) of ArgProThr, no gene assigned. Closed in the default model.
- 2 H2O + Arginyl-Seryl-Serine -> arginine + 2 serine in the cytosol. Metabolism (Formation/Degradation) of ArgSerSer, no gene assigned. Closed in the default model.
- 2 H2O + Argtyrval -> arginine + tyrosine + valine in the cytosol. Metabolism (Formation/Degradation) of ArgtyrVal, no gene assigned. Closed in the default model.
- 2 H2O + Arginyl-Valyl-Cysteine -> arginine + cysteine + valine in the cytosol. Metabolism (Formation/Degradation) of ArgValCys, no gene assigned. Closed in the default model.
- 2 H2O + Arginyl-Valyl-Tryptophan -> arginine + tryptophan + valine in the cytosol. Metabolism (Formation/Degradation) of ArgValTrp, no gene assigned. Closed in the default model.
- 2 H2O + Asparaginyl-Asparaginyl-Arginine -> arginine + 2 asparagine in the cytosol. Metabolism (Formation/Degradation) of AsnAsnArg, no gene assigned. Closed in the default model.
- 2 H2O + Asparaginyl-Cysteinyl-Cysteine -> asparagine + 2 cysteine in the cytosol. Metabolism (Formation/Degradation) of AsnCysCys, no gene assigned. Closed in the default model.
- 2 H2O + Asparaginyl-Methionyl-Proline -> asparagine + methionine + proline in the cytosol. Metabolism (Formation/Degradation) of AsnMetPro, no gene assigned. Closed in the default model.
- 2 H2O + Asparaginyl-Phenylalanyl-Aspartate -> asparagine + aspartate + phenylalanine in the cytosol. Metabolism (Formation/Degradation) of AsnPheAsp, no gene assigned. Closed in the default model.
- 2 H2O + Asparaginyl-Phenylalanyl-Cysteine -> asparagine + cysteine + phenylalanine in the cytosol. Metabolism (Formation/Degradation) of AsnPheCys, no gene assigned. Closed in the default model.
- 2 H2O + Asparaginyl-Tyrosyl-Glycine -> asparagine + glycine + tyrosine in the cytosol. Metabolism (Formation/Degradation) of AsntyrGly, no gene assigned. Closed in the default model.
- 2 H2O + Asparaginyl-Tyrosyl-Phenylalanine -> asparagine + phenylalanine + tyrosine in the cytosol. Metabolism (Formation/Degradation) of AsntyrPhe, no gene assigned. Closed in the default model.
- 2 H2O + Asparaginyl-Tyrosyl-Threonine -> asparagine + threonine + tyrosine in the cytosol. Metabolism (Formation/Degradation) of AsntyrThr, no gene assigned. Closed in the default model.
- 2 H2O + Asparaginyl-Alanyl-Arginine -> alanine + arginine + aspartate in the cytosol. Metabolism (Formation/Degradation) of AspAlaArg, no gene assigned. Closed in the default model.
- H2O + Aspartyl-Glutamate -> aspartate + glutamate in the cytosol. Metabolism (Formation/Degradation) of AspGlu, no gene assigned. Closed in the default model.
- 2 H2O + Aspartyl-Glutamyl-Proline -> aspartate + glutamate + proline in the cytosol. Metabolism (Formation/Degradation) of AspGluPro, no gene assigned. Closed in the default model.
- 2 H2O + Aspartyl-Glutamyl-Tryptophan -> aspartate + glutamate + tryptophan in the cytosol. Metabolism (Formation/Degradation) of AspGluTrp, no gene assigned. Closed in the default model.
- 2 H2O + Aspartyl-Histidyl-Cysteine -> aspartate + cysteine + histidine in the cytosol. Metabolism (Formation/Degradation) of AspHisCys, no gene assigned. Closed in the default model.
- 2 H2O + Aspartyl-Histidyl-Proline -> aspartate + histidine + proline in the cytosol. Metabolism (Formation/Degradation) of AspHisPro, no gene assigned. Closed in the default model.
- 2 H2O + Aspartyl-Lysyl-Glutamate -> aspartate + glutamate + lysine in the cytosol. Metabolism (Formation/Degradation) of AspLysGlu, no gene assigned. Closed in the default model.
- 2 H2O + Aspartyl-Lysyl-Histidine -> aspartate + histidine + lysine in the cytosol. Metabolism (Formation/Degradation) of AspLysHis, no gene assigned. Closed in the default model.
- 2 H2O + Aspartyl-Methionyl-Aspartate -> 2 aspartate + methionine in the cytosol. Metabolism (Formation/Degradation) of AspMetAsp, no gene assigned. Closed in the default model.
- 2 H2O + Aspartyl-Prolyl-Lysine -> aspartate + lysine + proline in the cytosol. Metabolism (Formation/Degradation) of AspProLys, no gene assigned. Closed in the default model.
- 2 H2O + Aspartyl-Valyl-Asparagine -> asparagine + aspartate + valine in the cytosol. Metabolism (Formation/Degradation) of AspValAsn, no gene assigned. Closed in the default model.
- 2 H2O + Cystyl-Asparaginyl-Methionine -> asparagine + cysteine + methionine in the cytosol. Metabolism (Formation/Degradation) of CysAsnMet, no gene assigned. Closed in the default model.
- 2 H2O + Cystyl-Aspartyl-Phenylalanine -> aspartate + cysteine + phenylalanine in the cytosol. Metabolism (Formation/Degradation) of CysAspPhe, no gene assigned. Closed in the default model.
- H2O + Cystyl-Cysteine -> 2 cysteine in the cytosol. Metabolism (Formation/Degradation) of CysCys, no gene assigned. Closed in the default model.
- 2 H2O + Cystyl-Glutaminyl-Methionine -> cysteine + glutamine + methionine in the cytosol. Metabolism (Formation/Degradation) of CysGlnMet, no gene assigned. Closed in the default model.
- 2 H2O + Cystyl-Glutamyl-Histidine -> cysteine + glutamate + histidine in the cytosol. Metabolism (Formation/Degradation) of CysGluHis, no gene assigned. Closed in the default model.
- 2 H2O + Cystyl-Glutamyl-Tryptophan -> cysteine + glutamate + tryptophan in the cytosol. Metabolism (Formation/Degradation) of CysGluTrp, no gene assigned. Closed in the default model.
- 2 H2O + Cystyl-Leucyl-Threonine -> cysteine + leucine + threonine in the cytosol. Metabolism (Formation/Degradation) of CysLeuThr, no gene assigned. Closed in the default model.
- 2 H2O + Cystyl-Seryl-Methionine -> cysteine + methionine + serine in the cytosol. Metabolism (Formation/Degradation) of CysSerMet, no gene assigned. Closed in the default model.
- 2 H2O + Cystyl-Tyrosyl-Asparagine -> asparagine + cysteine + tyrosine in the cytosol. Metabolism (Formation/Degradation) of CystyrAsn, no gene assigned. Closed in the default model.
- 2 H2O + Glutaminyl-Asparaginyl-Glutamine -> asparagine + 2 glutamine in the cytosol. Metabolism (Formation/Degradation) of GlnAsnGln, no gene assigned. Closed in the default model.
- 2 H2O + Glutaminyl-Histidyl-Histidine -> glutamine + 2 histidine in the cytosol. Metabolism (Formation/Degradation) of GlnHisHis, no gene assigned. Closed in the default model.
- 2 H2O + Glutaminyl-Histidyl-Lysine -> glutamine + histidine + lysine in the cytosol. Metabolism (Formation/Degradation) of GlnHisLys, no gene assigned. Closed in the default model.
- 2 H2O + Glutaminyl-Lysyl-Lysine -> glutamine + 2 lysine in the cytosol. Metabolism (Formation/Degradation) of GlnLysLys, no gene assigned. Closed in the default model.
- 2 H2O + Glutaminyl-Lysyl-Tryptophan -> glutamine + lysine + tryptophan in the cytosol. Metabolism (Formation/Degradation) of GlnLysTrp, no gene assigned. Closed in the default model.
- 2 H2O + Glutaminyl-Prolyl-Glutamate -> glutamate + glutamine + proline in the cytosol. Metabolism (Formation/Degradation) of GlnProGlu, no gene assigned. Closed in the default model.
- 2 H2O + Glutaminyl-Tryptophanyl-Glutamate -> glutamate + glutamine + tryptophan in the cytosol. Metabolism (Formation/Degradation) of GlnTrpGlu, no gene assigned. Closed in the default model.
- 2 H2O + Glutaminyl-Tyrosyl-Leucine -> glutamine + leucine + tyrosine in the cytosol. Metabolism (Formation/Degradation) of GlntyrLeu, no gene assigned. Closed in the default model.
- 2 H2O + Glutaminyl-Arginyl-Leucine -> arginine + glutamate + leucine in the cytosol. Metabolism (Formation/Degradation) of GluArgLeu, no gene assigned. Closed in the default model.
- 2 H2O + Glutaminyl-Asparaginyl-Leucine -> asparagine + glutamate + leucine in the cytosol. Metabolism (Formation/Degradation) of GluAsnLeu, no gene assigned. Closed in the default model.
- H2O + Glutamyl-Glutamate -> 2 glutamate in the cytosol. Metabolism (Formation/Degradation) of GluGlu, no gene assigned. Closed in the default model.
- 2 H2O + Glutamyl-Isoleucyl-Lysine -> glutamate + isoleucine + lysine in the cytosol. Metabolism (Formation/Degradation) of GluIleLys, no gene assigned. Closed in the default model.
- H2O + Glutamyl-Leucine -> glutamate + leucine in the cytosol. Metabolism (Formation/Degradation) of GluLeu, no gene assigned. Closed in the default model.
- H2O + Glutamyl-Methionine -> glutamate + methionine in the cytosol. Metabolism (Formation/Degradation) of GluMet, no gene assigned. Closed in the default model.
- 2 H2O + Glutamyl-Methioninyl-Histidine -> glutamate + histidine + methionine in the cytosol. Metabolism (Formation/Degradation) of GluMetHis, no gene assigned. Closed in the default model.
- H2O + Glutamyl-Threonine -> glutamate + threonine in the cytosol. Metabolism (Formation/Degradation) of GluThr, no gene assigned. Closed in the default model.
- 2 H2O + Glutamyl-Threonyl-Lysine -> glutamate + lysine + threonine in the cytosol. Metabolism (Formation/Degradation) of GluThrLys, no gene assigned. Closed in the default model.
- 2 H2O + Glutamyl-Tryptophanyl-Alanine -> alanine + glutamate + tryptophan in the cytosol. Metabolism (Formation/Degradation) of GluTrpAla, no gene assigned. Closed in the default model.
- 2 H2O + Glycyl-Histidyl-Asparagine -> asparagine + glycine + histidine in the cytosol. Metabolism (Formation/Degradation) of GlyHisAsn, no gene assigned. Closed in the default model.
- 2 H2O + Glycyl-Histidyl-Lysine -> glycine + histidine + lysine in the cytosol. Metabolism (Formation/Degradation) of GlyHisLys, no gene assigned. Closed in the default model.
- 2 H2O + Glycyl-Lysyl-Cysteine -> cysteine + glycine + lysine in the cytosol. Metabolism (Formation/Degradation) of GlyLysCys, no gene assigned. Closed in the default model.
- 2 H2O + Glycyl-Lysyl-Phenylalanine -> glycine + lysine + phenylalanine in the cytosol. Metabolism (Formation/Degradation) of GlyLysPhe, no gene assigned. Closed in the default model.
- 2 H2O + Glycyl-Tyrosyl-Lysine -> glycine + lysine + tyrosine in the cytosol. Metabolism (Formation/Degradation) of GlytyrLys, no gene assigned. Closed in the default model.
- 2 H2O + Glycyl-Valyl-Histidine -> glycine + histidine + valine in the cytosol. Metabolism (Formation/Degradation) of GlyValHis, no gene assigned. Closed in the default model.
- 2 H2O + Histidyl-Arginyl-Cysteine -> arginine + cysteine + histidine in the cytosol. Metabolism (Formation/Degradation) of HisArgCys, no gene assigned. Closed in the default model.
- 2 H2O + Histidyl-Arginyl-Serine -> arginine + histidine + serine in the cytosol. Metabolism (Formation/Degradation) of HisArgSer, no gene assigned. Closed in the default model.
- H2O + Histidyl-Aspartate -> aspartate + histidine in the cytosol. Metabolism (Formation/Degradation) of HisAsp, no gene assigned. Closed in the default model.
- 2 H2O + Histidyl-Cystyl-Cysteine -> 2 cysteine + histidine in the cytosol. Metabolism (Formation/Degradation) of HisCysCys, no gene assigned. Closed in the default model.
- 2 H2O + Histidyl-Glutaminyl-Alanine -> alanine + glutamine + histidine in the cytosol. Metabolism (Formation/Degradation) of HisGlnAla, no gene assigned. Closed in the default model.
- H2O + Histidyl-Glutamate -> glutamate + histidine in the cytosol. Metabolism (Formation/Degradation) of HisGlu, no gene assigned. Closed in the default model.
- 2 H2O + Histidyl-Glutamyl-Glutamine -> glutamate + glutamine + histidine in the cytosol. Metabolism (Formation/Degradation) of HisGluGln, no gene assigned. Closed in the default model.
- 2 H2O + Histidyl-Lysyl-Lysine -> glycine + histidine + lysine in the cytosol. Metabolism (Formation/Degradation) of HisGlyLys, no gene assigned. Closed in the default model.
- 2 H2O + Histidyl-Histidyl-Lysine -> 2 histidine + lysine in the cytosol. Metabolism (Formation/Degradation) of HisHisLys, no gene assigned. Closed in the default model.
- 2 H2O + Histidyl-Lysyl-Alanine -> alanine + histidine + lysine in the cytosol. Metabolism (Formation/Degradation) of HisLysAla, no gene assigned. Closed in the default model.
- 2 H2O + Histidyl-Lysyl-Glutamate -> glutamate + histidine + lysine in the cytosol. Metabolism (Formation/Degradation) of HisLysGlu, no gene assigned. Closed in the default model.
- 2 H2O + Histidyl-Lysyl-Isoleucine -> histidine + isoleucine + lysine in the cytosol. Metabolism (Formation/Degradation) of HisLysIle, no gene assigned. Closed in the default model.
- 2 H2O + Histidyl-Lysyl-Threonine -> histidine + lysine + threonine in the cytosol. Metabolism (Formation/Degradation) of HisLysThr, no gene assigned. Closed in the default model.
- 2 H2O + Histidyl-Lysyl-Valine -> histidine + lysine + valine in the cytosol. Metabolism (Formation/Degradation) of HisLysVal, no gene assigned. Closed in the default model.
- H2O + Histidyl-Methionine -> histidine + methionine in the cytosol. Metabolism (Formation/Degradation) of HisMet, no gene assigned. Closed in the default model.
- 2 H2O + Histidyl-Methionyl-Glutamine -> glutamine + histidine + methionine in the cytosol. Metabolism (Formation/Degradation) of HisMetGln, no gene assigned. Closed in the default model.
- 2 H2O + Histidyl-Phenylalanyl-Arginine -> arginine + histidine + phenylalanine in the cytosol. Metabolism (Formation/Degradation) of HisPheArg, no gene assigned. Closed in the default model.
- 2 H2O + Histidyl-Prolyl-Lysine -> histidine + lysine + proline in the cytosol. Metabolism (Formation/Degradation) of HisProLys, no gene assigned. Closed in the default model.
- 2 H2O + Histidyl-Tryptophanyl-Histidine -> 2 histidine + tryptophan in the cytosol. Metabolism (Formation/Degradation) of HisTrpHis, no gene assigned. Closed in the default model.
- 2 H2O + Isoleucyl-Arginyl-Isoleucine -> arginine + 2 isoleucine in the cytosol. Metabolism (Formation/Degradation) of IleArgIle, no gene assigned. Closed in the default model.
- 2 H2O + Isoleucyl-Asparaginyl-Histidine -> asparagine + histidine + isoleucine in the cytosol. Metabolism (Formation/Degradation) of IleAsnHis, no gene assigned. Closed in the default model.
- H2O + Isolecyl-Aspartate -> aspartate + isoleucine in the cytosol. Metabolism (Formation/Degradation) of IleAsp, no gene assigned. Closed in the default model.
- 2 H2O + Isolecyl-Glutaminyl-Glutamate -> glutamate + glutamine + isoleucine in the cytosol. Metabolism (Formation/Degradation) of IleGlnGlu, no gene assigned. Closed in the default model.
- 2 H2O + Isolecyl-Glycyl-Arginine -> arginine + glycine + isoleucine in the cytosol. Metabolism (Formation/Degradation) of IleGlyArg, no gene assigned. Closed in the default model.
- 2 H2O + Isolecyl-Prolyl-Lysine -> isoleucine + lysine + proline in the cytosol. Metabolism (Formation/Degradation) of IleProLys, no gene assigned. Closed in the default model.
- 2 H2O + Isolecyl-Seryl-Arginine -> arginine + isoleucine + serine in the cytosol. Metabolism (Formation/Degradation) of IleSerArg, no gene assigned. Closed in the default model.
- 2 H2O + Isolecyl-Tryptophanyl-Tyrosine -> isoleucine + tryptophan + tyrosine in the cytosol. Metabolism (Formation/Degradation) of IleTrptyr, no gene assigned. Closed in the default model.
- 2 H2O + Leucyl-Alanyl-Arginine -> alanine + arginine + leucine in the cytosol. Metabolism (Formation/Degradation) of LeuAlaArg, no gene assigned. Closed in the default model.
- 2 H2O + Leucyl-Asparaginyl-Aspartate -> asparagine + aspartate + leucine in the cytosol. Metabolism (Formation/Degradation) of LeuAsnAsp, no gene assigned. Closed in the default model.
- 2 H2O + Leucyl-Aspartyl-Lysine -> aspartate + leucine + lysine in the cytosol. Metabolism (Formation/Degradation) of LeuAspLys, no gene assigned. Closed in the default model.
- 2 H2O + Leucyl-Leucyl-Tryptophan -> 2 leucine + tryptophan in the cytosol. Metabolism (Formation/Degradation) of LeuLeuTrp, no gene assigned. Closed in the default model.
- H2O + Leucyl-Proline -> leucine + proline in the cytosol. Metabolism (Formation/Degradation) of LeuPro, no gene assigned. Closed in the default model.
- 2 H2O + Leucyl-Prolyl-Arginine -> arginine + leucine + proline in the cytosol. Metabolism (Formation/Degradation) of LeuProArg, no gene assigned. Closed in the default model.
- 2 H2O + Leucyl-Seryl-Tryptophan -> leucine + serine + tryptophan in the cytosol. Metabolism (Formation/Degradation) of LeuSerTrp, no gene assigned. Closed in the default model.
- H2O + Leucyl-Tryptophan -> leucine + tryptophan in the cytosol. Metabolism (Formation/Degradation) of LeuTrp, no gene assigned. Closed in the default model.
- 2 H2O + Leucyl-Tryptophanyl-Arginine -> arginine + leucine + tryptophan in the cytosol. Metabolism (Formation/Degradation) of LeuTrpArg, no gene assigned. Closed in the default model.
- 2 H2O + Leucyl-Tyrosyl-Tyrosine -> leucine + 2 tyrosine in the cytosol. Metabolism (Formation/Degradation) of Leutyrtyr, no gene assigned. Closed in the default model.
- H2O + Leucyl-Valine -> leucine + valine in the cytosol. Metabolism (Formation/Degradation) of LeuVal, no gene assigned. Closed in the default model.